One subsystem of universal_model_io (krotlkpt/D_glgC_FBA), a genome-scale metabolic model of an organism or community that the file does not name: 3 reactions.
The model file names no subsystems; reactions are grouped by the subsystem or pathway that their identifiers have in BiGG, VMH, KEGG or MetaCyc, so a group may be only a fragment of its pathway.

reaction | equation | compartment | EC | gene rule | PMID
RE2459 | Lipoyllysine + H2O => Lipoate + L-Lysine | cytosol | - | - | -
Dihydrolipoyl Dehydrogenase | H+ + Lipoate + NADH => Dihydrolipoamide C8H17NOS2 + NAD+ | cytosol | - | - | -
RE1944 | ATP C10H12N5O13P3 + H+ + Lipoate => Lipoyl-AMP(1-) + Diphosphate | cytosol | 2.7.7.63, 6.3.1.20 | - | -

Subsystem: LIPOATE METABOLISM